metabat1.59 (gzampieri/syntrophy): Chloroalkane and chloroalkene degradation
Organism: an organism or community that the file does not name
4 reactions and 5 genes.
The model file names no subsystems; reactions are grouped by the subsystem or pathway that their identifiers have in BiGG, VMH, KEGG or MetaCyc, so a group may be only a fragment of its pathway.

1. Chloroacetaldehyde:NAD+ oxidoreductase, EC 1.2.1.3, 1.1.1.70
   H2O + NAD + 2-Chloroethanal <=> 2 H+ + NADH + Chloroacetic acid  (cytosol)
   Genes: metabat1_59__contig889_1186
   KEGG R05286; MetaNetX MNXR109457

2. reduced ferredoxin:acetylene oxidoreductase (ATP-hydrolysing), EC 1.18.6.1
   8 H2O + 8 ATP + 4 Reducedferredoxin + Ethyne => 4 H+ + 8 ADP + 8 Phosphate + H2 + 4 Oxidizedferredoxin + Ethylene  (cytosol)
   Genes: (metabat1_59__contig889_1515 or metabat1_59__contig889_616) and (metabat1_59__contig889_608 or metabat1_59__contig889_613)
   KEGG R05496; MetaNetX MNXR109633

3. trans-3-Chloro-2-propene-1-ol:NAD+ oxidoreductase, EC 1.1.1.1
   NAD + trans-3-Chloro-2-propene-1-ol <=> H+ + NADH + 3-Chloroallyl aldehyde  (cytosol)
   KEGG R05233; MetaNetX MNXR109409

4. cis-3-Chloro-2-propene-1-ol:NAD+ oxidoreductase, EC 1.1.1.1
   NAD + cis-3-Chloro-2-propene-1-ol <=> H+ + NADH + cis-3-Chloroallyl aldehyde  (cytosol)
   KEGG R05234; MetaNetX MNXR109410

Genes: metabat1_59__contig889_1186, metabat1_59__contig889_1515, metabat1_59__contig889_616, metabat1_59__contig889_608, metabat1_59__contig889_613